One subsystem of AGORA2 Acinetobacter baumannii UMB003, a genome-scale metabolic model of Acinetobacter baumannii UMB003, version 2.01: 29 reactions and 32 genes.

reaction | equation | compartment | EC | gene rule | PMID
3-hydroxycinnamate hydroxylase | 3-hydroxycinnamic acid + proton + Nicotinamide adenine dinucleotide - reduced + O2 → 2,3-dihydroxicinnamic acid + Water + Nicotinamide adenine dinucleotide | cytosol | 1.14.13.- | Acinetobacter_baumannii_UMB003__.RAST.CDS.2792 | -
2,3-dihydroxycinnamate 1,2-dioxygenase | 2,3-dihydroxicinnamic acid + O2 → proton + 2-hydroxy-6-ketononatrienedioate | cytosol | 1.13.11.16 | Acinetobacter_baumannii_UMB003__.RAST.CDS.2798 | -
3-(3-hydroxy-phenyl)propionate hydroxylase | 3-(3-hydroxy-phenyl)propionate + proton + Nicotinamide adenine dinucleotide - reduced + O2 → 3-(2,3-Dihydroxyphenyl)propanoate + Water + Nicotinamide adenine dinucleotide | cytosol | 1.14.13.- | Acinetobacter_baumannii_UMB003__.RAST.CDS.2792 | -
2,3-dihydroxypheylpropionate 1,2-dioxygenase | 3-(2,3-Dihydroxyphenyl)propanoate + O2 → proton + 2-Hydroxy-6-oxonona-2,4-diene-1,9-dioate | cytosol | 1.13.11.16 | Acinetobacter_baumannii_UMB003__.RAST.CDS.2798 | -
Cinnamate dioxygenase | trans-Cinnamate + proton + Nicotinamide adenine dinucleotide - reduced + O2 → cis-3-(3-carboxyethenyl)-3,5-cyclohexadiene-1,2-diol + Nicotinamide adenine dinucleotide | cytosol | 1.14.12.19, 1.14.12.- | Acinetobacter_baumannii_UMB003__.RAST.CDS.2802 or Acinetobacter_baumannii_UMB003__.RAST.CDS.2801 | -
2,3-dihydroxycinnamate dehydrogenase | cis-3-(3-carboxyethenyl)-3,5-cyclohexadiene-1,2-diol + Nicotinamide adenine dinucleotide → 2,3-dihydroxicinnamic acid + proton + Nicotinamide adenine dinucleotide - reduced | cytosol | 1.3.1.87 | Acinetobacter_baumannii_UMB003__.RAST.CDS.2799 | -
3-deoxy-D-arabino-heptulosonate 7-phosphate synthetase | D-Erythrose 4-phosphate + Water + Phosphoenolpyruvate → 2-Dehydro-3-deoxy-D-arabino-heptonate 7-phosphate + hydrogenphosphate | cytosol | 4.1.2.15 | unknown genes and (Acinetobacter_baumannii_UMB003__.RAST.CDS.1008 or Acinetobacter_baumannii_UMB003__.RAST.CDS.1116) | -
3-dehydroquinate synthase | 2-Dehydro-3-deoxy-D-arabino-heptonate 7-phosphate → 3-Dehydroquinate + hydrogenphosphate | cytosol | 4.2.3.4 | Acinetobacter_baumannii_UMB003__.RAST.CDS.2188 | -
3-dehydroquinate dehydratase, irreversible | 3-Dehydroquinate → 3-Dehydroshikimate + Water | cytosol | 4.2.1.10 | Acinetobacter_baumannii_UMB003__.RAST.CDS.1140 or Acinetobacter_baumannii_UMB003__.RAST.CDS.1452 | -
3-Dehydroshikimate hydro-lyase | 3-Dehydroshikimate → Protocatechuate + Water | cytosol | 4.2.1.118 | Acinetobacter_baumannii_UMB003__.RAST.CDS.1141 | -
shikimate dehydrogenase | 3-Dehydroshikimate + proton + Nicotinamide adenine dinucleotide phosphate - reduced ⇌ Nicotinamide adenine dinucleotide phosphate + Shikimate | cytosol | 1.1.1.25 | Acinetobacter_baumannii_UMB003__.RAST.CDS.1917 | -
shikimate kinase | ATP + Shikimate → ADP + proton + Shikimate 5-phosphate | cytosol | 2.7.1.71 | 933265.3.2019_1.peg | -
3-phosphoshikimate 1-carboxyvinyltransferase | Phosphoenolpyruvate + Shikimate 5-phosphate ⇌ 5-O-(1-Carboxyvinyl)-3-phosphoshikimate + hydrogenphosphate | cytosol | 2.5.1.19 | 933265.3.111_23_6.peg | -
chorismate synthase | 5-O-(1-Carboxyvinyl)-3-phosphoshikimate → chorismate + hydrogenphosphate | cytosol | 4.2.3.5 | 933265.3.3252.peg | -
chorismate mutase | chorismate → Prephenate | cytosol | 5.4.99.5 | 933265.3.110_10_13.peg | -
L-arogenate:2-oxoglutarate aminotransferase | L-Arogenate + Oxaloacetate ⇌ L-aspartate + Prephenate | cytosol | 2.6.1.57 | 933265.3.1629_21.peg or 933265.3.1644_21.peg or 933265.3.2443_21.peg or 933265.3.2663_21.peg or 933265.3.344_16.peg or 933265.3.3562_20.peg or 933265.3.663_21.peg or 933265.3.90_21.peg or 933265.3.941_21.peg | -
prephenate dehydratase | proton + Prephenate → Carbon dioxide + Water + keto-phenylpyruvate | cytosol | 4.2.1.51 | 933265.3.110_10_13.peg | -
Phenylalanine Transaminase | 2-Oxoglutarate + L-phenylalanine ⇌ L-glutamate + keto-phenylpyruvate | cytosol | 2.6.1.1, 2.6.1.42, 2.6.1.5, 2.6.1.57, 2.6.1.58, 2.6.1.9 | 933265.3.1629_21.peg or 933265.3.1644_21.peg or 933265.3.2443_21.peg or 933265.3.2663_21.peg or 933265.3.344_16.peg or 933265.3.3562_20.peg or 933265.3.663_21.peg or 933265.3.90_21.peg or 933265.3.941_21.peg | -
Phenylpyruvate:Oxygen Oxidoreductase (Hydroxylating, Decarboxylating) | O2 + keto-phenylpyruvate → 2-Hydroxyphenylacetate + Carbon dioxide | cytosol | 1.13.11.27 | Acinetobacter_baumannii_UMB003__.RAST.CDS.1711 | -
Melilotate 3-monooxygenase | proton + Melilotate + Nicotinamide adenine dinucleotide - reduced + O2 → 3-(2,3-Dihydroxyphenyl)propanoate + Water + Nicotinamide adenine dinucleotide | cytosol | 1.14.13.4 | Acinetobacter_baumannii_UMB003__.RAST.CDS.2792 | -
2-oxopent-4-enoate hydratase | Water + 2-Oxopent-4-enoate → 4-Hydroxy-2-oxopentanoate | cytosol | 4.2.1.80 | Acinetobacter_baumannii_UMB003__.RAST.CDS.2808 | -
4-hydroxy-2-oxopentanoate aldolase | 4-Hydroxy-2-oxopentanoate → Acetaldehyde + Pyruvate | cytosol | 4.1.3.39 | Acinetobacter_baumannii_UMB003__.RAST.CDS.2806 | -
Phenylpropanoate Dioxygenase | proton + Nicotinamide adenine dinucleotide - reduced + O2 + Phenylpropanoate → cis-3-(3-carboxyethyl)-3,5-cyclohexadiene-1,2-diol + Nicotinamide adenine dinucleotide | cytosol | 1.14.12.19 | Acinetobacter_baumannii_UMB003__.RAST.CDS.2802 or Acinetobacter_baumannii_UMB003__.RAST.CDS.2801 or (Acinetobacter_baumannii_UMB003__.RAST.CDS.2800 and unknown gene) | -
2,3-dihydroxyphenylpropionate dehydrogenase | cis-3-(3-carboxyethyl)-3,5-cyclohexadiene-1,2-diol + Nicotinamide adenine dinucleotide → 3-(2,3-Dihydroxyphenyl)propanoate + proton + Nicotinamide adenine dinucleotide - reduced | cytosol | 1.3.1.87 | Acinetobacter_baumannii_UMB003__.RAST.CDS.2799 | -
Quinate:pyrroloquinoline-quinone 5-oxidoreductase | Pyrroloquinoline-quinone + Quinate → 3-Dehydroquinate + Reduced pyrroloquinoline-quinone | cytosol | 1.1.99.25 | Acinetobacter_baumannii_UMB003__.RAST.CDS.1143 | -
Phenylacetaldehyde:NAD+ Oxidoreductase Phenylalanine Metabolism Styrene Degradation | Water + Nicotinamide adenine dinucleotide + phenylacetaldehyde → 2 proton + Nicotinamide adenine dinucleotide - reduced + phenylacetate | cytosol | 1.2.1.5 | Acinetobacter_baumannii_UMB003__.RAST.CDS.1172 | -
Phenylacetate Coenzyme A Ligase | ATP + Coenzyme A + phenylacetate → AMP + phenylacetyl-CoA(4-) + Diphosphate | cytosol | 6.2.1.30 | Acinetobacter_baumannii_UMB003__.RAST.CDS.644 | -
predicted multicomponent oxygenase/reductase subunit for phenylacetic acid degradation | Water + O2 + phenylacetyl-CoA(4-) → cis-dihydrodiol derivative of phenylacetyl-CoA | cytosol | 1.14.13.149 | - | -
Beta-ketoadipyl-CoA thiolase | Coenzyme A + cis-dihydrodiol derivative of phenylacetyl-CoA + Water → Acetyl-CoA + 3-hydroxyadipyl-CoA | cytosol | 2.3.1.16 | - | -

Subsystem: Phenylalanine metabolism